Reactions with no subsystem in an organism or community that the file does not name (part 2 of 8)
Subsystem of Model Exported from COBRA Toolbox (pwendering/COMMIT), a genome-scale metabolic model of an organism or community that the file does not name. It holds 1832 reactions and 997 genes.

reaction | equation | compartment | EC | gene rule | PMID
MNXR102348_c | H2O + 1,2-ditetradecanoyl-sn-glycerol 3-phosphate -> 1,2-Diacyl-sn-glycerol (ditetradecanoyl, n-C14:0) + Phosphate | cytosol | - | - | -
MNXR97092_c | 1,2-Diacyl-sn-glycerol (ditetradecanoyl, n-C14:0) + ATP -> H+ + 1,2-ditetradecanoyl-sn-glycerol 3-phosphate + ADP | cytosol | - | Soil787|Soil787.peg.5978 | -
MNXR114020_c | H+ + CoA + hexadecanoyl acp <-> Palmitoyl-CoA (n-C16:0CoA) + Acyl carrier protein | cytosol | - | Soil787|Soil787.peg.1351 or Soil787|Soil787.peg.3862 | -
MNXR99131_c | H2O + Palmitoyl-CoA (n-C16:0CoA) -> H+ + Hexadecanoate (n-C16:0) + CoA | cytosol | - | Soil787|Soil787.peg.2445 | -
MNXR99153_c | Hexadecanoate (n-C16:0) + CoA + ATP -> Diphosphate + AMP + Palmitoyl-CoA (n-C16:0CoA) | cytosol | - | Soil787|Soil787.peg.2476 | -
MNXR99858_c | H+ + Glycerol 3-phosphate + Palmitoyl-CoA (n-C16:0CoA) -> CoA + 1-hexadecanoyl-sn-glycerol 3-phosphate | cytosol | - | Soil787|Soil787.peg.3305 or (Soil787|Soil787.peg.3173 and Soil787|Soil787.peg.1353) | -
MNXR101144_c | H2O + 1-hexadecanoyl-sn-glycerol 3-phosphate <-> 2 H+ + Hexadecanoate (n-C16:0) + Glycerol 3-phosphate | cytosol | - | Soil787|Soil787.peg.2467 | -
MNXR99257_c | Hexadecanoate (n-C16:0) + 8 CoA + 7 H2O + ATP + 7 FAD + 7 NAD+ -> 7 H+ + 7 NADH + Diphosphate + AMP + 8 Acetyl-CoA + 7 FADH2 | cytosol | - | - | -
MNXR95259_c | Acetyl-CoA + L-Glutamate -> H+ + CoA + N-Acetyl-L-glutamate | cytosol | - | Soil787|Soil787.peg.3495 or Soil787|Soil787.peg.5537 | -
MNXR95256_c | ATP + N-Acetyl-L-glutamate -> N-Acetyl-L-glutamyl 5-phosphate + ADP | cytosol | - | Soil787|Soil787.peg.5538 | -
MNXR95530_c | H+ + N-Acetyl-L-glutamyl 5-phosphate + NADPH -> N-Acetyl-L-glutamate 5-semialdehyde + NADP+ + Phosphate | cytosol | - | Soil787|Soil787.peg.5536 | -
MNXR95388_c | 2-Oxoglutarate + N2-Acetyl-L-ornithine <-> N-Acetyl-L-glutamate 5-semialdehyde + L-Glutamate | cytosol | - | Soil787|Soil787.peg.3412 or Soil787|Soil787.peg.5540 | -
MNXR101860_c | N-Acetyl-L-glutamate 5-semialdehyde + H2O -> L-Glutamate 5-semialdehyde + Acetate | cytosol | - | - | -
MNXR99897_c | L-Glutamate 5-semialdehyde -> H+ + 1-Pyrroline-5-carboxylate + H2O | cytosol | - | none (spontaneous) | -
MNXR102301_c | 1-Pyrroline-5-carboxylate + 2 H2O + NAD+ -> H+ + NADH + L-Glutamate | cytosol | - | Soil787|Soil787.peg.3339 | -
MNXR95698_c | 2-Oxoglutarate + L-Alanine <-> Pyruvate + L-Glutamate | cytosol | - | Soil787|Soil787.peg.1889 or Soil787|Soil787.peg.3419 | -
MNXR95271_c | H+ + 2 Pyruvate -> (S)-2-Acetolactate + CO2 | cytosol | - | Soil787|Soil787.peg.2611 or Soil787|Soil787.peg.2613 or Soil787|Soil787.peg.6388 or Soil787|Soil787.peg.6827 or Soil787|Soil787.peg.6828 or (Soil787|Soil787.peg.2611 and Soil787|Soil787.peg.6827) or (Soil787|Soil787.peg.6388 and Soil787|Soil787.peg.6827) or (Soil787|Soil787.peg.6827 and Soil787|Soil787.peg.6828) | -
MNXR97523_c_2 | H+ + (S)-2-Acetolactate + NADPH -> (R)-2,3-Dihydroxy-3-methylbutanoate + NADP+ | cytosol | - | Soil787|Soil787.peg.6826 | -
MNXR97358_c | (R)-2,3-Dihydroxy-3-methylbutanoate -> H2O + 3-Methyl-2-oxobutanoate | cytosol | - | Soil787|Soil787.peg.285 or Soil787|Soil787.peg.4079 | -
MNXR100879_c | H2O + Acetyl-CoA + 3-Methyl-2-oxobutanoate -> H+ + CoA + 3-Carboxy-3-hydroxy-4-methylpentanoate | cytosol | - | Soil787|Soil787.peg.4869 or Soil787|Soil787.peg.6825 or Soil787|Soil787.peg.90 | -
MNXR100826_c | 2-Isopropylmaleate + H2O <-> 3-Carboxy-3-hydroxy-4-methylpentanoate | cytosol | - | Soil787|Soil787.peg.3618 or Soil787|Soil787.peg.3619 or (Soil787|Soil787.peg.3618 and Soil787|Soil787.peg.3619) | -
MNXR113536_c | 3-Carboxy-3-hydroxy-4-methylpentanoate -> 3-Carboxy-2-hydroxy-4-methylpentanoate | cytosol | - | Soil787|Soil787.peg.3618 | -
MNXR100878_c | NAD+ + 3-Carboxy-2-hydroxy-4-methylpentanoate -> H+ + NADH + 3-Carboxy-4-methyl-2-oxopentanoate | cytosol | - | Soil787|Soil787.peg.6816 | -
MNXR102180_c | H+ + 3-Carboxy-4-methyl-2-oxopentanoate -> CO2 + 4-Methyl-2-oxopentanoate | cytosol | - | none (spontaneous) | -
MNXR96229_c | L-Leucine + 2-Oxoglutarate <-> 4-Methyl-2-oxopentanoate + L-Glutamate | cytosol | - | Soil787|Soil787.peg.5734 | -
MNXR102172_c | CoA + 4-Methyl-2-oxopentanoate + NAD+ -> NADH + CO2 + Isovaleryl-CoA | cytosol | - | Soil787|Soil787.peg.1147 or (Soil787|Soil787.peg.3100 and Soil787|Soil787.peg.3101 and Soil787|Soil787.peg.3102 and Soil787|Soil787.peg.3103) | -
MNXR105214_c | CoA + Ferredoxin (oxidized form 4:2) + 4-Methyl-2-oxopentanoate <-> H+ + CO2 + Ferredoxin (reduced form 4:2) + Isovaleryl-CoA | cytosol | - | - | -
MNXR96348_c | Butanal + Ferredoxin (oxidized form 4:2) + H2O <-> 3 H+ + Ferredoxin (reduced form 4:2) + Butyrate (n-C4:0) | cytosol | - | - | -
MNXR100292_c | 2 H+ + Ferredoxin (reduced form 4:2) + 2-Oxoglutarate + L-Glutamine -> Ferredoxin (oxidized form 4:2) + 2 L-Glutamate | cytosol | - | Soil787|Soil787.peg.6112 | -
MNXR101754_c | H+ + 2 NADH + Ferredoxin (oxidized form 4:2) + 5,10-Methylenetetrahydrofolate <-> Ferredoxin (reduced form 4:2) + 5-Methyltetrahydrofolate + 2 NAD+ | cytosol | - | Soil787|Soil787.peg.4643 | -
MNXR101862_c | Ferredoxin (reduced form 4:2) + FADH2 + 2 NAD+ <-> 2 NADH + Ferredoxin (oxidized form 4:2) + FAD | cytosol | - | Soil787|Soil787.peg.2470 or (Soil787|Soil787.peg.3009 and Soil787|Soil787.peg.3010) | -
MNXR103060_c | CoA + Ferredoxin (oxidized form 4:2) + Pyruvate <-> H+ + CO2 + Ferredoxin (reduced form 4:2) + Acetyl-CoA | cytosol | - | Soil787|Soil787.peg.1203 | -
MNXR95226_c | 2 H+ + 2 NADH + Acetyl-CoA -> CoA + Ethanol + 2 NAD+ | cytosol | - | Soil787|Soil787.peg.2770 | -
MNXR95725_c | Ethanol + NAD+ <-> H+ + NADH + Acetaldehyde | cytosol | - | Soil787|Soil787.peg.2770 | -
MNXR95749_c | H2O + Acetaldehyde + NAD+ -> 2 H+ + NADH + Acetate | cytosol | - | Soil787|Soil787.peg.284 or Soil787|Soil787.peg.3584 | -
MNXR95269_c | Acetate + ATP <-> Acetyl phosphate + ADP | cytosol | - | Soil787|Soil787.peg.3243 | -
MNXR103319_c | Acetyl-CoA + Phosphate <-> CoA + Acetyl phosphate | cytosol | - | Soil787|Soil787.peg.1212 or Soil787|Soil787.peg.2772 | -
MNXR95413_c | CoA + Acetate + ATP -> Diphosphate + AMP + Acetyl-CoA | cytosol | - | Soil787|Soil787.peg.1439 | -
MNXR138054_c | H2O + Acetyl-CoA + 2,3,4,5-Tetrahydrodipicolinate -> CoA + N Acetyl L 2 amino 6 oxopimelate C9H11NO6 | cytosol | - | Soil787|Soil787.peg.1545 | -
MNXR95903_c | N Acetyl L 2 amino 6 oxopimelate C9H11NO6 + L-Glutamate -> N6 Acetyl LL 2 6 diaminopimelate C9H15N2O5 + 2-Oxoglutarate | cytosol | - | Soil787|Soil787.peg.1547 | -
MNXR95477_c | N6 Acetyl LL 2 6 diaminopimelate C9H15N2O5 + H2O <-> Acetate + LL-2,6-Diaminoheptanedioate | cytosol | - | Soil787|Soil787.peg.1546 | -
MNXR97007_c | O-Acetyl-L-serine + Hydrogen sulfide <-> Acetate + L-Cysteine | cytosol | - | Soil787|Soil787.peg.4999 or Soil787|Soil787.peg.5907 or Soil787|Soil787.peg.1892 | -
MNXR106854_c | Butanoyl-CoA + Acetate <-> Acetyl-CoA + Butyrate | cytosol | - | Soil787|Soil787.peg.2736 and Soil787|Soil787.peg.2737 | -
MNXR96217_c | Butyrate (n-C4:0) + Acetyl-CoA -> Butanoyl-CoA + Acetate | cytosol | - | Soil787|Soil787.peg.2736 | -
MNXR100777_c | Butanoyl-CoA <-> Isobutyryl-CoA | cytosol | - | Soil787|Soil787.peg.1150 | -
MNXR95362_c | O2 + 2 Isobutyryl-CoA -> 2 H2O + 2 2-Methylprop-2-enoyl-CoA | cytosol | - | Soil787|Soil787.peg.2475 or Soil787|Soil787.peg.4787 | -
MNXR138263_c | H2O + 2-Methylprop-2-enoyl-CoA -> (S)-3-Hydroxyisobutyryl-CoA | cytosol | - | - | -
MNXR137943_c | H2O + (S)-3-Hydroxyisobutyryl-CoA -> H+ + CoA + 3-Hydroxy-2-methylpropanoate | cytosol | - | - | -
MNXR100553_c | 3-Hydroxy-2-methylpropanoate + NAD+ -> H+ + NADH + S Methylmalonate semialdehyde C4H5O3 | cytosol | - | Soil787|Soil787.peg.2473 | -
MNXR101667_c | CoA + S Methylmalonate semialdehyde C4H5O3 + NAD+ -> NADH + CO2 + Propanoyl-CoA | cytosol | - | Soil787|Soil787.peg.5697 | -
MNXR138584_c | H2O + Oxaloacetate + Propanoyl-CoA -> H+ + CoA + 2-Methylcitrate | cytosol | - | Soil787|Soil787.peg.1154 | -
MNXR138012_c | 2-Methylcitrate <-> Methylisocitrate | cytosol | - | Soil787|Soil787.peg.1153 | -
MNXR138612_c | Cis-2-Methylaconitate + H2O <-> Methylisocitrate | cytosol | - | Soil787|Soil787.peg.6099 | -
MNXR138581_c | 2-Methylcitrate -> Cis-2-Methylaconitate + H2O | cytosol | - | Soil787|Soil787.peg.1153 | -
MNXR101580_c | (2R,3S)-2-methylisocitrate <-> Cis-2-Methylaconitate + H2O | cytosol | - | Soil787|Soil787.peg.6099 | -
MNXR101413_c | (2S,3S)-2-methylcitrate <-> Cis-2-Methylaconitate + H2O | cytosol | - | Soil787|Soil787.peg.1153 | -
MNXR114562_c | 2-Methyl-trans-aconitate <-> Cis-2-Methylaconitate | cytosol | - | Soil787|Soil787.peg.206 | -
MNXR139863_c | 2-Methylcitrate <-> H2O + 2-Methyl-trans-aconitate | cytosol | - | Soil787|Soil787.peg.6099 | -
MNXR101664_c | CoA + NAD+ + Propanal <-> H+ + NADH + Propanoyl-CoA | cytosol | - | Soil787|Soil787.peg.5697 | -
MNXR102416_c | Propanoyl-CoA + Phosphate -> CoA + Propanoyl phosphate | cytosol | - | - | -
MNXR95897_c | Propanoyl phosphate + ADP <-> Propionate (n-C3:0) + ATP | cytosol | - | Soil787|Soil787.peg.3243 | -
MNXR95222_c | CoA + Propionate (n-C3:0) + ATP -> Diphosphate + AMP + Propanoyl-CoA | cytosol | - | Soil787|Soil787.peg.1439 | -
MNXR101662_c | CoA + 3 Oxo 2 methylpropanoate + NAD+ <-> NADH + CO2 + Propanoyl-CoA | cytosol | - | Soil787|Soil787.peg.5697 | -
MNXR106752_c | CoA + ATP + Propionate <-> ADP + Propanoyl-CoA + Phosphate | cytosol | - | Soil787|Soil787.peg.1439 | -
MNXR101417_c | H2O + Oxaloacetate + Propanoyl-CoA <-> H+ + CoA + (2S,3S)-2-methylcitrate | cytosol | - | Soil787|Soil787.peg.1627 or Soil787|Soil787.peg.1154 | -
MNXR106860_c | CoA + 2-Oxobutanoate + 4 Oxidized ferredoxin <-> H+ + CO2 + Propanoyl-CoA + 4 Reduced ferredoxin | cytosol | - | Soil787|Soil787.peg.1203 or Soil787|Soil787.peg.1204 | -
MNXR99642_c | NADP+ + Reduced ferredoxin <-> H+ + NADPH + Oxidized ferredoxin | cytosol | - | - | -
MNXR102196_c | H+ + CoA + 2-Oxoglutarate + Oxidized ferredoxin -> CO2 + Succinyl-CoA + Reduced ferredoxin | cytosol | - | Soil787|Soil787.peg.1213 and Soil787|Soil787.peg.1214 | -
MNXR135089_c | H+ + CO2 + Acetyl-CoA + Reduced ferredoxin <-> CoA + Pyruvate + Oxidized ferredoxin | cytosol | - | Soil787|Soil787.peg.1204 or Soil787|Soil787.peg.1203 or Soil787|Soil787.peg.1203 or Soil787|Soil787.peg.1204 | -
MNXR113463_c | H2O + L-Glutamate + 2 Oxidized ferredoxin -> 2 H+ + Ammonium + 2-Oxoglutarate + 2 Reduced ferredoxin | cytosol | - | Soil787|Soil787.peg.458 | -
MNXR109914_c | 2 H+ + 1-hydroxy-2-methyl-2-(E)-butenyl 4-diphosphate + 4 Reduced ferredoxin -> H2O + Isopentenyl diphosphate + 4 Oxidized ferredoxin | cytosol | - | Soil787|Soil787.peg.1828 | -
MNXR106859_c | CoA + 2-Oxoglutarate + 4 Oxidized ferredoxin <-> H+ + CO2 + Succinyl-CoA + 4 Reduced ferredoxin | cytosol | - | Soil787|Soil787.peg.1213 or Soil787|Soil787.peg.1214 | -
MNXR111778_c | 2 H+ + 1-hydroxy-2-methyl-2-(E)-butenyl 4-diphosphate + 4 Reduced ferredoxin -> Dimethylallyl diphosphate + H2O + 4 Oxidized ferredoxin | cytosol | - | Soil787|Soil787.peg.1828 | -
MNXR97512_c | Dimethylallyl diphosphate + Isopentenyl diphosphate -> Geranyl diphosphate + Diphosphate | cytosol | - | Soil787|Soil787.peg.3067 | -
MNXR99634_c | Geranyl diphosphate + Isopentenyl diphosphate -> Diphosphate + Farnesyl diphosphate | cytosol | - | Soil787|Soil787.peg.3067 | -
MNXR102153_c | Farnesyl diphosphate + 5 Isopentenyl diphosphate -> 5 Diphosphate + All-trans-Octaprenyl diphosphate | cytosol | - | - | -
MNXR97408_c | H+ + 1,4-Dihydroxy-2-naphthoate + All-trans-Octaprenyl diphosphate -> Diphosphate + CO2 + 2-Demethylmenaquinol 8 | cytosol | - | Soil787|Soil787.peg.3190 and Soil787|Soil787.peg.3191 | -
MNXR95819_c | S-Adenosyl-L-methionine + 2-Demethylmenaquinol 8 -> H+ + S-Adenosyl-L-homocysteine + Menaquinol 8 | cytosol | - | Soil787|Soil787.peg.5182 or Soil787|Soil787.peg.6764 | -
MNXR95625_c | S-Adenosyl-L-homocysteine + H2O -> Adenine + S-Ribosyl-L-homocysteine | cytosol | - | Soil787|Soil787.peg.1442 | -
MNXR95443_c | H+ + Adenine + H2O -> Ammonium + Hypoxanthine | cytosol | - | Soil787|Soil787.peg.3777 or Soil787|Soil787.peg.6871 | -
MNXR100747_c | H2O + Hypoxanthine + NAD+ -> H+ + NADH + Xanthine | cytosol | - | Soil787|Soil787.peg.2916 or Soil787|Soil787.peg.2917 or Soil787|Soil787.peg.4682 or Soil787|Soil787.peg.4683 or Soil787|Soil787.peg.4684 or Soil787|Soil787.peg.4685 or Soil787|Soil787.peg.4686 | -
MNXR105225_c | Xanthine + H2O + NAD+ -> H+ + NADH + Urate | cytosol | - | Soil787|Soil787.peg.2916 or Soil787|Soil787.peg.2917 or Soil787|Soil787.peg.4682 or Soil787|Soil787.peg.4683 or Soil787|Soil787.peg.4684 or Soil787|Soil787.peg.4685 or Soil787|Soil787.peg.4686 | -
MNXR105159_c | 2 H2O + O2 + Urate -> CO2 + Hydrogen peroxide + Allantoin | cytosol | - | Soil787|Soil787.peg.2520 or Soil787|Soil787.peg.4676 or Soil787|Soil787.peg.4677 | -
MNXR95769_c | H2O + Allantoin -> H+ + Allantoate | cytosol | - | Soil787|Soil787.peg.4528 or Soil787|Soil787.peg.4678 | -
MNXR95767_c | H2O + Allantoate <-> Urea + (-)-Ureidoglycolate | cytosol | - | Soil787|Soil787.peg.4679 | -
MNXR105153_c | 2 H+ + Urea + H2O -> CO2 + 2 Ammonium | cytosol | - | Soil787|Soil787.peg.4093 or Soil787|Soil787.peg.4095 or (Soil787|Soil787.peg.4093 and Soil787|Soil787.peg.4095) or (Soil787|Soil787.peg.4093 and Soil787|Soil787.peg.4094 and Soil787|Soil787.peg.4095) or (Soil787|Soil787.peg.4093 and Soil787|Soil787.peg.4094 and Soil787|Soil787.peg.4095 and Soil787|Soil787.peg.4097) or (Soil787|Soil787.peg.4093 and Soil787|Soil787.peg.4095 and Soil787|Soil787.peg.4096 and Soil787|Soil787.peg.4097) or (Soil787|Soil787.peg.4094 and Soil787|Soil787.peg.4095 and Soil787|Soil787.peg.4097 and Soil787|Soil787.peg.4098) | -
MNXR124092_c | Urea + CO2 + H2O + ATP -> 2 H+ + Allophanate + ADP + Phosphate | cytosol | - | Soil787|Soil787.peg.794 or Soil787|Soil787.peg.795 or Soil787|Soil787.peg.793 | -
MNXR95786_c | 3 H+ + Allophanate + H2O -> 2 CO2 + 2 Ammonium | cytosol | - | Soil787|Soil787.peg.792 or (Soil787|Soil787.peg.1940 and Soil787|Soil787.peg.1941) | -
MNXR105091_c | 2 H+ + H2O + (-)-Ureidoglycolate -> CO2 + 2 Ammonium + Glyoxylate | cytosol | - | Soil787|Soil787.peg.4680 | -
MNXR100303_c | H+ + 2 Glyoxylate -> CO2 + 2-Hydroxy-3-oxopropanoate | cytosol | - | Soil787|Soil787.peg.2785 | -
MNXR100682_c | (R)-Glycerate + NAD+ <-> H+ + NADH + 2-Hydroxy-3-oxopropanoate | cytosol | - | Soil787|Soil787.peg.5192 | -
MNXR100692_c | Hydroxypyruvate <-> 2-Hydroxy-3-oxopropanoate | cytosol | - | - | -
MNXR141901_c | NAD+ + Glycerate <-> H+ + NADH + 2-Hydroxy-3-oxopropanoate | cytosol | - | Soil787|Soil787.peg.5192 or Soil787|Soil787.peg.4866 | -
MNXR141902_c | NADP+ + Glycerate <-> H+ + 2-Hydroxy-3-oxopropanoate + NADPH | cytosol | - | Soil787|Soil787.peg.5192 or Soil787|Soil787.peg.4866 | -
MNXR100304_c | H2O + Glyoxylate + NAD+ -> 2 H+ + NADH + Oxalate | cytosol | - | Soil787|Soil787.peg.3584 | -
R11617_c | H2O + oxamate <-> 2 Ammonium + Oxalate | cytosol | - | Soil787|Soil787.peg.4681 | -
MNXR100331_c | H+ + NADH + Glyoxylate -> Glycolate + NAD+ | cytosol | - | Soil787|Soil787.peg.5267 | -
MNXR100338_c | Glycolate + O2 -> Hydrogen peroxide + Glyoxylate | cytosol | - | Soil787|Soil787.peg.6584 or Soil787|Soil787.peg.6585 or (Soil787|Soil787.peg.1717 and Soil787|Soil787.peg.6584) | -
MNXR95618_c | L-Alanine + Glyoxylate <-> Pyruvate + Glycine | cytosol | - | Soil787|Soil787.peg.4680 and Soil787|Soil787.peg.4680 | -
MNXR95696_c | D-Alanine + 2-Oxoglutarate <-> Pyruvate + D-Glutamate | cytosol | - | Soil787|Soil787.peg.200 | -
MNXR96734_c | H2O + Acetyl-CoA + Pyruvate -> H+ + CoA + Citramalate | cytosol | - | Soil787|Soil787.peg.90 | -
MNXR96729_c | Citramalate <-> H2O + Citraconate | cytosol | - | - | -
MNXR96730_c | H2O + Citraconate -> D-erythro-3-Methylmalate | cytosol | - | Soil787|Soil787.peg.3618 or Soil787|Soil787.peg.3619 | -
MNXR94921_c | D-erythro-3-Methylmalate + NAD+ -> H+ + NADH + 2-methyl-3-oxosuccinate | cytosol | - | Soil787|Soil787.peg.6816 | -
MNXR101704_c | H+ + 2-methyl-3-oxosuccinate -> CO2 + 2-Oxobutanoate | cytosol | - | none (spontaneous) | -
MNXR102135_c | CoA + 2-Oxobutanoate -> Formate + Propanoyl-CoA | cytosol | - | Soil787|Soil787.peg.889 or (Soil787|Soil787.peg.889 and Soil787|Soil787.peg.890) | -
MNXR99475_c | Formate + NAD+ -> NADH + CO2 | cytosol | - | Soil787|Soil787.peg.2741 or Soil787|Soil787.peg.5071 or (Soil787|Soil787.peg.1982 and Soil787|Soil787.peg.2741) | -
MNXR100042_c | ATP + Formate + N1-(5-Phospho-D-ribosyl)glycinamide -> H+ + N2-Formyl-N1-(5-phospho-D-ribosyl)glycinamide + ADP + Phosphate | cytosol | - | Soil787|Soil787.peg.2444 | -
MNXR99623_c | 10-Formyltetrahydrofolate + N1-(5-Phospho-D-ribosyl)glycinamide <-> H+ + N2-Formyl-N1-(5-phospho-D-ribosyl)glycinamide + 5,6,7,8-Tetrahydrofolate | cytosol | - | Soil787|Soil787.peg.4709 | -
MNXR138721_c | H2O + ATP + L-Glutamine + N2-Formyl-N1-(5-phospho-D-ribosyl)glycinamide -> 2 H+ + 2-(Formamido)-N1-(5-phospho-D-ribosyl)acetamidine + ADP + L-Glutamate + Phosphate | cytosol | - | Soil787|Soil787.peg.4704 and Soil787|Soil787.peg.4705 and Soil787|Soil787.peg.4706 | -
MNXR138720_c | ATP + 2-(Formamido)-N1-(5-phospho-D-ribosyl)acetamidine -> 2 H+ + 5-amino-1-(5-phospho-D-ribosyl)imidazole + ADP + Phosphate | cytosol | - | Soil787|Soil787.peg.4708 | -
MNXR95633_c | 5-amino-1-(5-phospho-D-ribosyl)imidazole + H2O -> Glycolaldehyde + 0.5 O2 + 4-Amino-5-hydroxymethyl-2-methylpyrimidine + Phosphate | cytosol | - | Soil787|Soil787.peg.645 | -
MNXR125603_c | Dihydroneopterin <-> Glycolaldehyde + 6-hydroxymethyl dihydropterin | cytosol | - | Soil787|Soil787.peg.6575 | -
MNXR100060_c | H2O + Glycolaldehyde + NAD+ -> 2 H+ + NADH + Glycolate | cytosol | - | - | -
MNXR100339_c | Glycolate + Ubiquinone-8 -> Ubiquinol-8 + Glyoxylate | cytosol | - | Soil787|Soil787.peg.6584 | -
MNXR101347_c | H2O + Acetyl-CoA + Glyoxylate -> H+ + CoA + L-Malate | cytosol | - | Soil787|Soil787.peg.3264 | -
MNXR99705_c | H2O + Fumarate <-> L-Malate | cytosol | - | Soil787|Soil787.peg.5741 or Soil787|Soil787.peg.6653 | -
MNXR101440_c | Ubiquinone-8 + L-Malate -> Ubiquinol-8 + Oxaloacetate | cytosol | - | Soil787|Soil787.peg.2756 | -
MNXR96079_c | 2-Oxoglutarate + L-Aspartate <-> Oxaloacetate + L-Glutamate | cytosol | - | Soil787|Soil787.peg.1872 or Soil787|Soil787.peg.2431 or Soil787|Soil787.peg.2433 or Soil787|Soil787.peg.4635 | -
MNXR96920_c | H2O + Acetyl-CoA + Oxaloacetate -> H+ + CoA + Citrate | cytosol | - | Soil787|Soil787.peg.1627 or Soil787|Soil787.peg.6015 | -
MNXR95384_c | Citrate <-> Isocitrate | cytosol | - | Soil787|Soil787.peg.6099 | -
MNXR95387_c | H2O + Cis-Aconitate <-> Isocitrate | cytosol | - | Soil787|Soil787.peg.6099 | -
MNXR100781_c | NADP+ + Isocitrate <-> CO2 + 2-Oxoglutarate + NADPH | cytosol | - | Soil787|Soil787.peg.1626 | -
MNXR95657_c | H+ + Lipoamide C8H15NOS2 + 2-Oxoglutarate <-> CO2 + S Succinyldihydrolipoamide C12H20NO4S2 | cytosol | - | - | -
MNXR95656_c | CoA + S Succinyldihydrolipoamide C12H20NO4S2 -> Dihydrolipoamide C8H17NOS2 + Succinyl-CoA | cytosol | - | - | -
MNXR100066_c | Dihydrolipoamide C8H17NOS2 + NAD+ -> H+ + NADH + Lipoamide C8H15NOS2 | cytosol | - | Soil787|Soil787.peg.2176 | -
MNXR142260_c | Lipoamide C8H15NOS2 + 2 Methyl 1 hydroxypropyl TPP <-> Thiamine diphosphate + S 2 Methylpropionyl dihydrolipoamide | cytosol | - | Soil787|Soil787.peg.1148 or (Soil787|Soil787.peg.3102 and Soil787|Soil787.peg.3101) or Soil787|Soil787.peg.1149 | -
MNXR102429_c | Lipoamide C8H15NOS2 + 2 Hydroxyethyl ThPP <-> Thiamine diphosphate + S Acetyldihydrolipoamide | cytosol | - | Soil787|Soil787.peg.2178 and Soil787|Soil787.peg.2179 | -
MNXR105357_c | Lipoamide C8H15NOS2 + 3 Carboxy 1 hydroxypropyl ThPP <-> Thiamine diphosphate + S Succinyldihydrolipoamide C12H20NO4S2 | cytosol | - | Soil787|Soil787.peg.6399 | -
MNXR142263_c | H+ + Thiamine diphosphate + (S)-3-Methyl-2-oxopentanoate -> CO2 + 2 Methyl 1 hydroxybutyl TPP | cytosol | - | Soil787|Soil787.peg.3102 or (Soil787|Soil787.peg.1148 and Soil787|Soil787.peg.1149) or Soil787|Soil787.peg.3101 | -
MNXR142264_c | Lipoamide C8H15NOS2 + 2 Methyl 1 hydroxybutyl TPP <-> Thiamine diphosphate + S 2 Methylbutanoyl dihydrolipoamide E | cytosol | - | Soil787|Soil787.peg.3101 or (Soil787|Soil787.peg.1149 and Soil787|Soil787.peg.1148) or Soil787|Soil787.peg.3102 | -
MNXR142262_c | Lipoamide C8H15NOS2 + 3 Methyl 1 hydroxybutyl TPP <-> S 3 Methylbutanoyl dihydrolipoamide E + Thiamine diphosphate | cytosol | - | Soil787|Soil787.peg.3102 or (Soil787|Soil787.peg.1148 and Soil787|Soil787.peg.1149) or Soil787|Soil787.peg.3101 | -
MNXR142209_c | Dihydrolipoamide C8H17NOS2 + Isovaleryl-CoA <-> CoA + S 3 Methylbutanoyl dihydrolipoamide E | cytosol | - | Soil787|Soil787.peg.3103 or Soil787|Soil787.peg.1147 | -
MNXR107132_c | 4-Methyl-2-oxopentanoate + Enzyme N6-(lipoyl)lysine <-> CO2 + S 3 Methylbutanoyl dihydrolipoamide E | cytosol | - | Soil787|Soil787.peg.1149 or Soil787|Soil787.peg.3101 or Soil787|Soil787.peg.2178 or Soil787|Soil787.peg.1148 or Soil787|Soil787.peg.3102 | -
MNXR108654_c | Isovaleryl-CoA + Enzyme N6-(dihydrolipoyl)lysine <-> CoA + S 3 Methylbutanoyl dihydrolipoamide E | cytosol | - | Soil787|Soil787.peg.2177 or Soil787|Soil787.peg.3103 | -
MNXR138867_c | Thiamin + ATP <-> H+ + AMP + Thiamine diphosphate | cytosol | - | Soil787|Soil787.peg.5805 | -
MNXR102428_c | H+ + Pyruvate + Thiamine diphosphate -> CO2 + 2 Hydroxyethyl ThPP | cytosol | - | Soil787|Soil787.peg.2611 or Soil787|Soil787.peg.6828 or (Soil787|Soil787.peg.2612 and Soil787|Soil787.peg.6827) or Soil787|Soil787.peg.2613 or (Soil787|Soil787.peg.2178 and Soil787|Soil787.peg.2179) | -
MNXR107912_c | Thiamine diphosphate + ALCTT <-> 2 Hydroxyethyl ThPP + Pyruvate | cytosol | - | Soil787|Soil787.peg.2611 or Soil787|Soil787.peg.6828 or (Soil787|Soil787.peg.2612 and Soil787|Soil787.peg.2613) or Soil787|Soil787.peg.6827 | -
MNXR134462_c | 2-Oxobutanoate + 2 Hydroxyethyl ThPP <-> 2 Aceto 2 hydroxybutanoate + Thiamine diphosphate | cytosol | - | Soil787|Soil787.peg.2612 or Soil787|Soil787.peg.6828 or (Soil787|Soil787.peg.2611 and Soil787|Soil787.peg.2613) or Soil787|Soil787.peg.6827 | -
MNXR134507_c | 2 Aceto 2 hydroxybutanoate <-> R 3 Hydroxy 3 methyl 2 oxopentanoate | cytosol | - | Soil787|Soil787.peg.6826 | -
MNXR134506_c | 2 3 Dihydroxy 3 methylvalerate + NADP+ <-> H+ + R 3 Hydroxy 3 methyl 2 oxopentanoate + NADPH | cytosol | - | Soil787|Soil787.peg.6826 | -
MNXR100903_c | (S)-2-Aceto-2-hydroxybutanoate <-> R 3 Hydroxy 3 methyl 2 oxopentanoate | cytosol | - | Soil787|Soil787.peg.6826 | -
MNXR100905_c | (R)-2,3-Dihydroxy-3-methylpentanoate + NADP+ <-> H+ + R 3 Hydroxy 3 methyl 2 oxopentanoate + NADPH | cytosol | - | Soil787|Soil787.peg.6826 | -
MNXR142259_c | H+ + 3-Methyl-2-oxobutanoate + Thiamine diphosphate -> CO2 + 2 Methyl 1 hydroxypropyl TPP | cytosol | - | Soil787|Soil787.peg.1148 or (Soil787|Soil787.peg.3102 and Soil787|Soil787.peg.1149) or Soil787|Soil787.peg.3101 | -
MNXR142261_c | H+ + Thiamine diphosphate + 4-Methyl-2-oxopentanoate -> CO2 + 3 Methyl 1 hydroxybutyl TPP | cytosol | - | Soil787|Soil787.peg.1149 or (Soil787|Soil787.peg.3101 and Soil787|Soil787.peg.3102) or Soil787|Soil787.peg.1148 | -
MNXR105310_c | H+ + 2-Oxoglutarate + Thiamine diphosphate -> CO2 + 3 Carboxy 1 hydroxypropyl ThPP | cytosol | - | Soil787|Soil787.peg.6399 | -
MNXR104756_c | H2O + Thiamine diphosphate <-> H+ + Thiamin monophosphate + Phosphate | cytosol | - | Soil787|Soil787.peg.5991 or Soil787|Soil787.peg.1395 | -
MNXR104907_c | ATP + Thiamin monophosphate -> Thiamine diphosphate + ADP | cytosol | - | Soil787|Soil787.peg.4641 | -
MNXR95883_c | (S)-2-Acetolactate + Thiamine diphosphate <-> 2 2 Hydroxyethyl ThPP + Pyruvate | cytosol | - | Soil787|Soil787.peg.6828 or Soil787|Soil787.peg.2613 or Soil787|Soil787.peg.6827 | -
MNXR117600_c | 2 2 Hydroxyethyl ThPP + Pyruvate-dehydrogenase-lipoate -> Thiamine diphosphate + Pyruvate-dehydrogenase-acetylDHlipoyl | cytosol | - | Soil787|Soil787.peg.2179 or Soil787|Soil787.peg.1149 or Soil787|Soil787.peg.3101 or Soil787|Soil787.peg.2178 or Soil787|Soil787.peg.1148 or Soil787|Soil787.peg.3102 | -
MNXR95215_c | 2-Oxobutanoate + 2 2 Hydroxyethyl ThPP <-> (S)-2-Aceto-2-hydroxybutanoate + Thiamine diphosphate | cytosol | - | Soil787|Soil787.peg.6828 or Soil787|Soil787.peg.2613 or Soil787|Soil787.peg.6827 | -
MNXR101698_c | Thiamine diphosphate + 4-Methyl-2-oxopentanoate -> CO2 + 3-Methyl-1-hydroxybutyl-ThPP | cytosol | - | Soil787|Soil787.peg.1149 or Soil787|Soil787.peg.3101 or Soil787|Soil787.peg.2178 or Soil787|Soil787.peg.1148 or Soil787|Soil787.peg.3102 | -
MNXR111209_c | 3-Methyl-1-hydroxybutyl-ThPP + Enzyme N6-(lipoyl)lysine -> S 3 Methylbutanoyl dihydrolipoamide E + Thiamine diphosphate | cytosol | - | Soil787|Soil787.peg.1149 or Soil787|Soil787.peg.3101 or Soil787|Soil787.peg.2178 or Soil787|Soil787.peg.1148 or Soil787|Soil787.peg.3102 | -
MNXR101697_c | Thiamine diphosphate + (S)-3-Methyl-2-oxopentanoate -> CO2 + 2-Methyl-1-hydroxybutyl-ThPP | cytosol | - | Soil787|Soil787.peg.1149 or Soil787|Soil787.peg.3101 or Soil787|Soil787.peg.2178 or Soil787|Soil787.peg.1148 or Soil787|Soil787.peg.3102 | -
MNXR111210_c | 2-Methyl-1-hydroxybutyl-ThPP + Enzyme N6-(lipoyl)lysine -> Thiamine diphosphate + S 2 Methylbutanoyl dihydrolipoamide E | cytosol | - | Soil787|Soil787.peg.1149 or Soil787|Soil787.peg.3101 or Soil787|Soil787.peg.2178 or Soil787|Soil787.peg.1148 or Soil787|Soil787.peg.3102 | -
MNXR114300_c | 2-Oxobutanoate + Thiamine diphosphate <-> CO2 + 2-(alpha-Hydroxypropyl)thiamine diphosphate | cytosol | - | Soil787|Soil787.peg.1149 or Soil787|Soil787.peg.3101 or Soil787|Soil787.peg.2178 or Soil787|Soil787.peg.1148 or Soil787|Soil787.peg.3102 | -
MNXR114301_c | 2-(alpha-Hydroxypropyl)thiamine diphosphate + Enzyme N6-(lipoyl)lysine <-> Enzyme N6-(S-propyldihydrolipoyl)lysine + Thiamine diphosphate | cytosol | - | Soil787|Soil787.peg.1149 or Soil787|Soil787.peg.3101 or Soil787|Soil787.peg.2178 or Soil787|Soil787.peg.1148 or Soil787|Soil787.peg.3102 | -
MNXR114302_c | Propanoyl-CoA + Enzyme N6-(dihydrolipoyl)lysine <-> CoA + Enzyme N6-(S-propyldihydrolipoyl)lysine | cytosol | - | Soil787|Soil787.peg.2177 or Soil787|Soil787.peg.3103 | -
BIOMASS_Reaction | 0.00650293 Fe2+ + 0.214074 L-Proline + 0.000557809 CoA + 0.139553 UTP + 0.00504062 Calcium + 0.0917461 L-Histidine + 0.436303 L-Leucine + 0.245675 L-Threonine + 0.233442 L-Asparagine + 0.000330231 Zinc + 0.000215957 S-Adenosyl-L-methionine + 0.000215957 Pyridoxal 5'-phosphate + 0.000215957 5,10-Methylenetetrahydrofolate + 0.00756142 Fe3+ + 0.409798 L-Valine + 47.0666 H2O + 9.68419e-05 Menaquinol 8 + 0.000669178 Mn2+ + 0.281354 L-Isoleucine + 0.000215957 10-Formyltetrahydrofolate + 0.000215957 Thiamine diphosphate + 0.000215957 Riboflavin + 0.0253397 DATP + 0.59329 Glycine + 52.4155 ATP + 0.497466 L-Alanine + 0.000215957 FAD + 0.0261638 DGTP + 0.0261638 DCTP + 0.254849 L-Glutamine + 0.0253397 DTTP + 0.233442 L-Aspartate + 0.00504062 Chloride + 0.000432883 NADP+ + 0.208303 GTP + 0.208977 L-Serine + 0.0886878 L-Cysteine + 0.004201 Sulfate + 0.148832 L-Methionine + 0.129292 CTP + 0.000686609 Cu2+ + 0.00840103 Magnesium + 0.286451 L-Arginine + 0.133541 L-Tyrosine + 0.332324 L-Lysine + 0.000215957 5,6,7,8-Tetrahydrofolate + 0.00177318 NAD+ + 0.254849 L-Glutamate + 9.68419e-05 Co2+ + 0.0550478 L-Tryptophan + 0.189029 Potassium + 0.179414 L-Phenylalanine + 0.0968419 Undecaprenyl-diphospho-N-acetylmuramoyl-(N-acetylglucosamine)-L-ala-D-glu-meso-2,6-diaminopimeloyl-D-ala-D-ala -> 52.2462 H+ + 0.749462 Diphosphate + 52.2462 ADP + 52.242 Phosphate + Biomass | cytosol | - | - | -
MNXR135216_c | Dihydrolipoamide C8H17NOS2 + 2-Methylbutanoyl-CoA <-> CoA + S 2 Methylbutanoyl dihydrolipoamide E | cytosol | - | Soil787|Soil787.peg.1147 or Soil787|Soil787.peg.3103 | -
MNXR108002_c | (S)-2-Methylbutanoyl-CoA + Enzyme N6-(dihydrolipoyl)lysine <-> CoA + S 2 Methylbutanoyl dihydrolipoamide E | cytosol | - | Soil787|Soil787.peg.2177 or Soil787|Soil787.peg.3103 | -
MNXR108745_c | (S)-3-Methyl-2-oxopentanoate + Enzyme N6-(lipoyl)lysine <-> CO2 + S 2 Methylbutanoyl dihydrolipoamide E | cytosol | - | Soil787|Soil787.peg.1149 or Soil787|Soil787.peg.3101 or Soil787|Soil787.peg.2178 or Soil787|Soil787.peg.1148 or Soil787|Soil787.peg.3102 | -
MNXR123104_c | CoA + Pyruvate-dehydrogenase-acetylDHlipoyl -> Pyruvate-dehydrogenase-dihydrolipoate + Acetyl-CoA | cytosol | - | Soil787|Soil787.peg.2177 | -
MNXR123103_c | Pyruvate-dehydrogenase-dihydrolipoate + NAD+ -> H+ + NADH + Pyruvate-dehydrogenase-lipoate | cytosol | - | Soil787|Soil787.peg.2176 | -
MNXR123105_c | H+ + Pyruvate + Pyruvate-dehydrogenase-lipoate -> CO2 + Pyruvate-dehydrogenase-acetylDHlipoyl | cytosol | - | Soil787|Soil787.peg.2179 or Soil787|Soil787.peg.1149 or Soil787|Soil787.peg.3101 or Soil787|Soil787.peg.2178 or Soil787|Soil787.peg.1148 or Soil787|Soil787.peg.3102 | -
MNXR138455_c | Acetyl-CoA + D-Glucosamine 1-phosphate -> H+ + CoA + N-Acetyl-D-glucosamine 1-phosphate | cytosol | - | Soil787|Soil787.peg.5940 | -
MNXR138899_c | H+ + UTP + N-Acetyl-D-glucosamine 1-phosphate -> Diphosphate + UDP-N-acetyl-D-glucosamine | cytosol | - | Soil787|Soil787.peg.2883 or Soil787|Soil787.peg.5940 | -
MNXR105025_c | H2O + UDP-N-acetyl-D-glucosamine -> H+ + UDP + N-Acetyl-D-mannosamine | cytosol | - | Soil787|Soil787.peg.4826 or Soil787|Soil787.peg.6706 | -
MNXR95805_c | N-Acetyl-D-mannosamine + ATP -> H+ + N-Acetyl-D-mannosamine 6-phosphate + ADP | cytosol | - | Soil787|Soil787.peg.5594 | -
MNXR95804_c | N-Acetyl-D-mannosamine 6-phosphate <-> N-Acetyl-D-glucosamine 6-phosphate | cytosol | - | - | -
MNXR95528_c | H2O + N-Acetyl-D-glucosamine 6-phosphate -> Acetate + D-Glucosamine 6-phosphate | cytosol | - | Soil787|Soil787.peg.1657 | -
MNXR95377_c | H2O + N2-Acetyl-L-ornithine <-> Acetate + Ornithine | cytosol | - | Soil787|Soil787.peg.2738 | -
MNXR134353_c | L-Cysteine + O Acetyl L homoserine C6H11NO4 <-> H+ + Acetate + Cystathionine | cytosol | - | Soil787|Soil787.peg.1845 | -
MNXR97007_c | O-Acetyl-L-serine + hydrogen sulfide <-> H+ + Acetate + L-Cysteine | cytosol | - | Soil787|Soil787.peg.1892 or Soil787|Soil787.peg.4999 or Soil787|Soil787.peg.5907 | -
MNXR95415_c | Thiosulfate + O-Acetyl-L-serine <-> H+ + S-Sulfo-L-cysteine + Acetate | cytosol | - | Soil787|Soil787.peg.5907 or Soil787|Soil787.peg.1892 or Soil787|Soil787.peg.4999 | -
MNXR104299_c | S-Sulfo-L-cysteine + 2 Reduced glutathione -> H+ + Sulfite + Oxidized glutathione + L-Cysteine | cytosol | - | - | -
MNXR104650_c | 3 H2O + 3 NADP+ + Hydrogen sulfide <-> 4 H+ + Sulfite + 3 NADPH | cytosol | - | Soil787|Soil787.peg.567 or Soil787|Soil787.peg.568 | -
MNXR111106_c | Sulfite + Phosphoenolpyruvate -> 2R Phosphosulfolactate | cytosol | - | Soil787|Soil787.peg.3048 | -
MNXR109837_c | 2R Phosphosulfolactate + H2O -> (2R)-3-sulfolactate + Phosphate | cytosol | - | Soil787|Soil787.peg.3047 | -
MNXR117095_c | (2R)-3-sulfolactate -> H+ + 3 Sulfite + Pyruvate | cytosol | - | Soil787|Soil787.peg.2085 | -
MNXR104653_c | 8 H+ + 3 Sulfite + 12 Reduced ferredoxin -> 3 H2O + 12 Oxidized ferredoxin + hydrogen sulfide | cytosol | - | Soil787|Soil787.peg.568 | -
MNXR138828_c | O-Succinyl-L-homoserine + hydrogen sulfide <-> H+ + Succinate + L-Homocysteine | cytosol | - | Soil787|Soil787.peg.1845 or Soil787|Soil787.peg.1844 or Soil787|Soil787.peg.1694 or Soil787|Soil787.peg.1116 | -
MNXR138591_c | 5-Methyltetrahydrofolate + L-Homocysteine -> H+ + L-Methionine + 5,6,7,8-Tetrahydrofolate | cytosol | - | Soil787|Soil787.peg.2710 or Soil787|Soil787.peg.3711 | -
MNXR101407_c | H2O + ATP + L-Methionine -> Diphosphate + S-Adenosyl-L-methionine + Phosphate | cytosol | - | Soil787|Soil787.peg.2435 or Soil787|Soil787.peg.5506 | -
MNXR95455_c | H+ + S-Adenosyl-L-methionine -> CO2 + S-Adenosylmethioninamine | cytosol | - | Soil787|Soil787.peg.2280 or Soil787|Soil787.peg.2434 or Soil787|Soil787.peg.5534 | -
MNXR95860_c | Putrescine + S-Adenosylmethioninamine -> H+ + Spermidine + 5-Methylthioadenosine | cytosol | - | Soil787|Soil787.peg.159 or Soil787|Soil787.peg.4983 | -
MNXR138642_c | 5-Methylthioadenosine + H2O -> Adenine + 5-Methylthio-D-ribose | cytosol | - | Soil787|Soil787.peg.1442 | -
MNXR95482_c | Adenine + 5-Phospho-alpha-D-ribose 1-diphosphate -> Diphosphate + AMP | cytosol | - | Soil787|Soil787.peg.2214 | -
MNXR103343_c | Adenosine + Phosphate <-> Adenine + Alpha-D-Ribose 1-phosphate | cytosol | - | Soil787|Soil787.peg.3115 or Soil787|Soil787.peg.3116 | -
MNXR138728_c | Deoxyadenosine + Phosphate <-> Adenine + 2-Deoxy-D-ribose 1-phosphate | cytosol | - | Soil787|Soil787.peg.3115 or Soil787|Soil787.peg.3116 | -
MNXR138258_c | Deoxyuridine + Phosphate <-> Uracil + 2-Deoxy-D-ribose 1-phosphate | cytosol | - | Soil787|Soil787.peg.3116 or Soil787|Soil787.peg.3119 | -
MNXR138715_c | 2-Deoxy-D-ribose 1-phosphate <-> 2-Deoxy-D-ribose 5-phosphate | cytosol | - | Soil787|Soil787.peg.3114 | -
MNXR97787_c | 2-Deoxy-D-ribose 5-phosphate -> Glyceraldehyde 3-phosphate + Acetaldehyde | cytosol | - | Soil787|Soil787.peg.3509 | -
MNXR97220_c | 2-Dehydro-3-deoxy-D-galactonate 6-phosphate <-> Pyruvate + Glyceraldehyde 3-phosphate | cytosol | - | Soil787|Soil787.peg.12 | -
MNXR97394_c | Pyruvate + L-Aspartate 4-semialdehyde -> H+ + 2 H2O + 2,3-Dihydrodipicolinate | cytosol | - | Soil787|Soil787.peg.1237 or Soil787|Soil787.peg.1534 | -
MNXR138232_c | H+ + NADPH + 2,3-Dihydrodipicolinate -> NADP+ + 2,3,4,5-Tetrahydrodipicolinate | cytosol | - | Soil787|Soil787.peg.3224 | -
MNXR138858_c | H2O + Succinyl-CoA + 2,3,4,5-Tetrahydrodipicolinate -> CoA + N-Succinyl-2-L-amino-6-oxoheptanedioate | cytosol | - | Soil787|Soil787.peg.479 | -
MNXR104301_c | N-Succinyl-LL-2,6-diaminoheptanedioate + 2-Oxoglutarate <-> N-Succinyl-2-L-amino-6-oxoheptanedioate + L-Glutamate | cytosol | - | Soil787|Soil787.peg.1872 | -
MNXR96990_c_2 | Mercaptopyruvate + L-Glutamate -> 2-Oxoglutarate + L-Cysteine | cytosol | - | Soil787|Soil787.peg.2431 | -
MNXR95655_c | CoA + 2-Oxoglutarate + NAD+ -> NADH + CO2 + Succinyl-CoA | cytosol | - | Soil787|Soil787.peg.2176 | -
MNXR94940_c | 3-Oxoadipate + Succinyl-CoA -> 3-Oxoadipyl-CoA + Succinate | cytosol | - | - | -
MNXR94967_c | CoA + 3-Oxoadipyl-CoA -> Acetyl-CoA + Succinyl-CoA | cytosol | - | Soil787|Soil787.peg.609 | -
MNXR100313_c | Acetyl-CoA + Glycine <-> L-2-Amino-3-oxobutanoate + CoA | cytosol | - | Soil787|Soil787.peg.2662 | -
MNXR100736_c | Acetyl-CoA + L-Homoserine <-> CoA + O Acetyl L homoserine C6H11NO4 | cytosol | - | Soil787|Soil787.peg.1694 | -
MNXR138035_c | O Acetyl L homoserine C6H11NO4 + Hydrogen sulfide -> H+ + Acetate + L-Homocysteine | cytosol | - | Soil787|Soil787.peg.1694 or Soil787|Soil787.peg.1845 | -
MNXR138828_c | O-Succinyl-L-homoserine + Hydrogen sulfide <-> Succinate + L-Homocysteine | cytosol | - | Soil787|Soil787.peg.1845 | -
MNXR140088_c | L-Homocysteine + 5-METHYL-THF-GLU-N -> L-Methionine + Tetrahydrofolate | cytosol | - | Soil787|Soil787.peg.3711 | -
MNXR101474_c | H2O + L-Methionine -> Ammonium + 2-Oxobutanoate + Methanethiol CH4S | cytosol | - | Soil787|Soil787.peg.1116 | -
MNXR104315_c | H2O + L-selenocystathionine <-> 2 Ammonium + 2-Oxobutanoate + L-selenocysteine | cytosol | - | Soil787|Soil787.peg.1845 or Soil787|Soil787.peg.1844 | -
MNXR123878_c | L-selenocysteine + a reduced unknown electron carrier -> 2 H+ + L-Alanine + 2 Selenide + 2 an oxidized unknown electron carrier | cytosol | - | Soil787|Soil787.peg.576 or Soil787|Soil787.peg.1682 or Soil787|Soil787.peg.3531 | -
MNXR95687_c | H2O + L-Alanine + NAD+ -> H+ + NADH + Ammonium + Pyruvate | cytosol | - | Soil787|Soil787.peg.2973 or Soil787|Soil787.peg.3111 | -
MNXR97831_c | H+ + Pyruvate + Glyceraldehyde 3-phosphate -> CO2 + 1-deoxy-D-xylulose 5-phosphate | cytosol | - | Soil787|Soil787.peg.3068 | -
MNXR97830_c | H+ + NADPH + 1-deoxy-D-xylulose 5-phosphate -> 2-C-methyl-D-erythritol 4-phosphate + NADP+ | cytosol | - | Soil787|Soil787.peg.1259 | -
MNXR96807_c | H+ + 2-C-methyl-D-erythritol 4-phosphate + CTP -> Diphosphate + 4-(cytidine 5'-diphospho)-2-C-methyl-D-erythritol | cytosol | - | Soil787|Soil787.peg.6252 | -
MNXR96558_c | 4-(cytidine 5'-diphospho)-2-C-methyl-D-erythritol + ATP -> H+ + 2-phospho-4-(cytidine 5'-diphospho)-2-C-methyl-D-erythritol + ADP | cytosol | - | Soil787|Soil787.peg.5944 | -
MNXR101424_c | 2-phospho-4-(cytidine 5'-diphospho)-2-C-methyl-D-erythritol -> 2-C-methyl-D-erythritol 2,4-cyclodiphosphate + CMP | cytosol | - | Soil787|Soil787.peg.6251 | -
MNXR101448_c | NADH + 2-C-methyl-D-erythritol 2,4-cyclodiphosphate -> H2O + 1-hydroxy-2-methyl-2-(E)-butenyl 4-diphosphate + NAD+ | cytosol | - | Soil787|Soil787.peg.2288 or Soil787|Soil787.peg.2767 | -
MNXR97524_c | H+ + NADH + 1-hydroxy-2-methyl-2-(E)-butenyl 4-diphosphate -> Dimethylallyl diphosphate + H2O + NAD+ | cytosol | - | Soil787|Soil787.peg.1828 or Soil787|Soil787.peg.3167 | -
MNXR100796_c | Isopentenyl diphosphate <-> Dimethylallyl diphosphate | cytosol | - | Soil787|Soil787.peg.2553 or Soil787|Soil787.peg.3168 | -
MNXR100874_c | H+ + NADH + 1-hydroxy-2-methyl-2-(E)-butenyl 4-diphosphate -> H2O + NAD+ + Isopentenyl diphosphate | cytosol | - | Soil787|Soil787.peg.1828 or Soil787|Soil787.peg.3167 | -